One subsystem of AGORA2 Bacillus cereus W, a genome-scale metabolic model of Bacillus cereus W, version 2.01: 19 reactions and 49 genes.

- alpha-Amino acid + H2O + NADP+ <-> 2-Oxocarboxylate + NADPH + Ammonium in the cytosol. alpha-amino acid:NADP+ oxidoreductase (deaminating), encoded by BCW_RS15520 or WP_001162675.1.
- H2O + L-2-Amino acid + NAD+ <-> 2-Oxocarboxylate + NADH + Ammonium in the cytosol. L-amino-aicd:NAD+ oxidoreductase (deaminating), encoded by BCW_RS15520 or WP_001162675.1.
- 2-Oxocarboxylate + H+ <-> Aldehyde + CO2 in the cytosol. 2-Oxo-acid carboxy-lyase, encoded by BCW_RS09060.
- Primary alcohol + NAD+ <-> Aldehyde + H+ + NADH in the cytosol. primary_alcohol:NAD+ oxidoreductase, encoded by WP_000644533.1 or WP_000645283.1 or WP_000437345.1 or BCW_RS03435 or BCW_RS12410 or WP_000902295.1 or BCW_RS10070.
- D-Amino acid + H+ + Pyruvate <-> 2-Oxocarboxylate + D-alanine in the cytosol. D-Amino acid:pyruvate aminotransferase, encoded by WP_000648356.1.
- ADP + beta-L-Aldose 1-phosphate <-> ADP-aldose + phosphate in the cytosol. ADP:alpha-D-aldose-1-phosphate adenylyltransferase, encoded by WP_000108773.1.
- Amide + H2O <-> R total + Ammonium in the cytosol. Amide hydrolase, encoded by (WP_001067601.1 or WP_000436675.1 or BCW_RS14270 or BCW_RS09930) or (WP_000337578.1 or WP_000285214.1 or BCW_RS10920) or (BCW_RS01435 or WP_001982469.1 or WP_000844666.1 or BCW_RS00215 or WP_001982223.1 or BCW_RS02940).
- 2,3-bisphosphonato-D-glycerate(5-) + ATP + H+ <-> ADP + Cyclic 2,3-bisphospho-D-glycerate + phosphate in the cytosol. cyclic 2,3-diphosphoglycerate synthase, encoded by WP_000488386.1 or BCW_RS22845.
- 2-Deoxyribonucleoside triphosphate + H2O + Oxidized thioredoxin <-> Ribonucleoside triphosphate + Reduced thioredoxin in the cytosol. 2-Deoxyribonucleoside triphosphate:oxydized-thioredoxin 2-oxidoreductase, encoded by WP_000939611.1.
- L-arginine + Glyceraldehyde 3-phosphate <-> H+ + L-N2-(2-Carboxyethyl)arginine + phosphate in the cytosol. D-Glyceraldehyde 3-phosphate phosphatase, encoded by WP_000411264.1 or BCW_RS26310 or BCW_RS22545 or WP_000413260.1.
- CO2 + H2O <-> H+ + Bicarbonate in the cytosol. Carboxylic Acid Dissociation (EC 4.2.1.1), encoded by WP_000838159.1 or BCW_RS05770 or WP_000992256.1 or BCW_RS00880.
- 2-Hydroxymethylnaphthalene + NAD+ <-> 2-Naphthaldehyde + H+ + NADH in the cytosol. alcohol:NAD+ oxidoreductase, encoded by WP_000902295.1 or BCW_RS10070 or BCW_RS12410 or WP_000644533.1 or WP_000437345.1 or WP_000645283.1 or BCW_RS03435.
- 1-Hydroxymethylnaphthalene + NAD+ <-> 1-Naphthaldehyde + H+ + NADH in the cytosol. alcohol:NAD+ oxidoreductase, encoded by BCW_RS12410 or BCW_RS10070 or WP_000902295.1 or WP_000644533.1 or BCW_RS03435 or WP_000437345.1 or WP_000645283.1.
- [Acetyl-CoA carboxylase] phosphate + H2O <-> [Acetyl-CoA carboxylase] + H+ + phosphate in the cytosol. [Acetyl-CoA carboxylase] phosphate phosphohydrolase, encoded by WP_001984578.1.
- Hydrogen peroxide + methanol -> formaldehyde + 2 H2O in the cytosol. Peroxidase (Multiple Substrates) (EC 1.11.1.21, 1.11.1.6, 1.11.1.7), encoded by BCW_RS01650 or WP_001982124.1 or WP_000500339.1 or BCW_RS22255 or BCW_RS00965 or BCW_RS16955 or WP_001069158.1 or WP_000504442.1.
- Secondary alcohol + NAD+ <-> H+ + Ketone + NADH in the cytosol. Secondary_alcohol:NAD+ oxidoreductase, encoded by BCW_RS03435 or WP_000437345.1 or WP_000645283.1 or WP_000644533.1 or BCW_RS12410 or BCW_RS10070 or WP_000902295.1.
- tRNA-Guanine + S-Adenosyl-L-methionine <-> S-Adenosyl-L-homocysteine + 4 H+ + tRNA containing N1-methylguanine in the cytosol. S-Adenosyl-L-methionine:tRNA (guanine-N1-)-methyltransferase, encoded by WP_000615206.1.
- D-tagatofuranose 6-phosphate(2-) + CTP <-> D-tagatofuranose 1,6-bisphosphate(4-) + CDP + H+ in the cytosol. CTP:D-Tagatose 6-Phosphate 1-Phosphotransferase, encoded by BCW_RS23295 or BCW_RS23290 or WP_000148227.1.
- D-tagatofuranose 6-phosphate(2-) + ITP(3-) <-> D-tagatofuranose 1,6-bisphosphate(4-) + H+ + IDP(3-) in the cytosol. ITP:D-Tagatose 6-Phosphate 1-Phosphotransferase, encoded by BCW_RS23290 or WP_000148227.1 or BCW_RS23295.

Genes: BCW_RS15520, WP_001162675.1, WP_000108773.1, WP_001067601.1, WP_000436675.1, BCW_RS14270, BCW_RS09930, WP_000337578.1, WP_000285214.1, BCW_RS10920, BCW_RS01435, WP_001982469.1, WP_000844666.1, BCW_RS00215, WP_001982223.1, BCW_RS02940, WP_000488386.1, BCW_RS22845, WP_000939611.1, WP_000411264.1, BCW_RS26310, BCW_RS22545, WP_000413260.1, WP_000838159.1, BCW_RS05770, WP_000992256.1, BCW_RS00880, BCW_RS09060, WP_000902295.1, BCW_RS10070, BCW_RS12410, WP_000644533.1, WP_000437345.1, WP_000645283.1, BCW_RS03435, WP_001984578.1, BCW_RS01650, WP_001982124.1, WP_000500339.1, BCW_RS22255, BCW_RS00965, BCW_RS16955, WP_001069158.1, WP_000504442.1, WP_000648356.1, WP_000615206.1, BCW_RS23295, BCW_RS23290, WP_000148227.1

Subsystem: Miscellaneous